One subsystem of Path2Models BMID000000140313, a genome-scale metabolic model of Streptomyces bingchenggensis (strain BCW-1): 9 reactions and 44 genes.
The model assigns no subsystems; reactions are grouped by the KEGG pathway of their KEGG reaction, so a group may be only a fragment of its pathway. Arrows are two-way because the pipeline did not curate directions.

- H(+) + NADH(2-) + acetyl-CoA(4-) <=> CoA + acetaldehyde + NAD(+) in the intracellular. acetaldehyde:NAD+ oxidoreductase (CoA-acetylating) (EC 1.2.1.10), encoded by SBI_01534 or SBI_09085 or MetaCyc_GHKA_464_MONOMER or MetaCyc_GHKA_469_MONOMER or MetaCyc_GHKA_600_MONOMER or MetaCyc_GHKA_630_MONOMER or MetaCyc_GHKA_749_MONOMER or MetaCyc_GHKA_1427_MONOMER or MetaCyc_GHKA_1535_MONOMER or MetaCyc_GHKA_1549_MONOMER or MetaCyc_GHKA_1579_MONOMER or MetaCyc_GHKA_1944_MONOMER or MetaCyc_GHKA_2314_MONOMER or MetaCyc_GHKA_2724_MONOMER or MetaCyc_GHKA_3443_MONOMER or MetaCyc_GHKA_3455_MONOMER or MetaCyc_GHKA_4668_MONOMER or MetaCyc_GHKA_4669_MONOMER or MetaCyc_GHKA_5108_MONOMER or MetaCyc_GHKA_5955_MONOMER or MetaCyc_GHKA_6348_MONOMER or MetaCyc_GHKA_7285_MONOMER or MetaCyc_GHKA_7671_MONOMER or MetaCyc_GHKA_8203_MONOMER or MetaCyc_GHKA_8730_MONOMER or MetaCyc_GHKA_9167_MONOMER or MetaCyc_GHKA_9823_MONOMER.
- pyruvate + acetaldehyde <=> 4-hydroxy-2-oxopentanoate in the intracellular. 4-hydroxy-2-oxopentanoate pyruvate-lyase (acetaldehyde-forming) (EC 4.1.3.39), encoded by SBI_01535 or SBI_09086 or MetaCyc_GHKA_1536_MONOMER or MetaCyc_GHKA_9168_MONOMER.
- H2O + 2-Hydroxy-2,4-pentadienoate <=> 4-hydroxy-2-oxopentanoate in the intracellular. R02601 (EC 4.2.1.-, 4.2.1.80), encoded by SBI_01533 or MetaCyc_GHKA_1534_MONOMER or MetaCyc_GHKA_3538_MONOMER or MetaCyc_GHKA_8728_MONOMER.
- H(+) + NADH(2-) + biphenyl + dioxygen <=> (1S,2R)-3-phenylcyclohexa-3,5-diene-1,2-diol + NAD(+) in the intracellular. biphenyl,NADH2:oxygen oxidoreductase (2,3-hydroxylating) (EC 1.14.12.18), encoded by SBI_00365 or SBI_02592 or SBI_08050.
- H(+) + biphenyl + dioxygen + NADPH <=> (1S,2R)-3-phenylcyclohexa-3,5-diene-1,2-diol + NADP(+) in the intracellular. biphenyl,NADH:oxygen oxidoreductase (2,3-hydroxylating) (EC 1.14.12.18), encoded by SBI_00365 or SBI_02592 or SBI_08050.
- H(+) + dioxygen + NADPH + 4-chlorobiphenyl <=> NADP(+) + (1S,2R)-3-(4-chlorophenyl)cyclohexa-3,5-diene-1,2-diol in the intracellular. R05262 (EC 1.14.12.18), encoded by SBI_00365 or SBI_02592 or SBI_08050.
- H(+) + NADH(2-) + dioxygen + 4-chlorobiphenyl <=> (1S,2R)-3-(4-chlorophenyl)cyclohexa-3,5-diene-1,2-diol + NAD(+) in the intracellular. biphenyl,NADH:oxygen oxidoreductase (2,3-hydroxylating) (EC 1.14.12.18), encoded by SBI_00365 or SBI_02592 or SBI_08050.
- (3E)-2-oxohex-3-enedioate <=> (3E)-2-oxohex-3-enedioate in the intracellular. R03966 (EC 5.3.2.-, 5.3.2.6), encoded by SBI_01537 or SBI_09145 or MetaCyc_GHKA_1538_MONOMER or MetaCyc_GHKA_9227_MONOMER or MetaCyc_GHKA_9285_MONOMER.
- H(+) + (3E)-2-oxohex-3-enedioate <=> CO(2) + 2-Hydroxy-2,4-pentadienoate in the intracellular. 4-Oxalocrotonate carboxy-lyase (EC 4.1.1.77), encoded by MetaCyc_GHKA_1537_MONOMER.

Subsystem: Dioxin degradation